Ascorbate and aldarate metabolism in Mycoplasma hyorhinis GDL-1
Subsystem of Path2Models BMID000000141992, a genome-scale metabolic model of Mycoplasma hyorhinis GDL-1. It holds 6 reactions and 8 genes.
The model assigns no subsystems; reactions are grouped by the KEGG pathway of their KEGG reaction, so a group may be only a fragment of its pathway. Arrows are two-way because the pipeline did not curate directions.

1. R07671, EC 2.7.1.69
   ascorbate + Protein N(pi)-phospho-L-histidine <-> Protein histidine + L-ascorbate-6-phosphate  (intracellular)
   Genes: MYM_0482 or MYM_0483 or MYM_0484

2. 3-dehydro-L-gulonate-6-phosphate carboxy-lyase, EC 4.1.1.85
   H(+) + 3-dehydro-L-gulonate 6-phosphate <-> L-xylulose 5-phosphate(2-) + CO(2)  (intracellular)
   Genes: MYM_0481 or MetaCyc_GJVH_481_MONOMER

3. L-ribulose-5-phosphate 3-epimerase, EC 5.-.-.-, 5.1.3.1, 5.1.3.22
   L-xylulose 5-phosphate(2-) <-> L-ribulose 5-phosphate(2-)  (intracellular)
   Genes: MYM_0480 or MetaCyc_GJVH_480_MONOMER

4. L-ribulose-5-phosphate 4-epimerase, EC 5.1.3.4
   D-xylulose 5-phosphate(2-) <-> L-ribulose 5-phosphate(2-)  (intracellular)
   Genes: MetaCyc_GJVH_479_MONOMER

5. 3-Dehydro-L-gulonate:NAD+ 2-oxidoreductase, EC 1.1.1.130
   H(+) + NADH(2-) + 2,3-diketogulonate <-> 3-dehydro-L-gulonate + NAD(+)  (intracellular)

6. ATP:3-dehydro-L-gulonate 6-phosphotransferase, EC 2.7.1.53
   H(+) + 3-dehydro-L-gulonate 6-phosphate + ADP <-> ATP + 3-dehydro-L-gulonate  (intracellular)

Genes: MYM_0482, MYM_0483, MYM_0484, MYM_0481, MetaCyc_GJVH_481_MONOMER, MYM_0480, MetaCyc_GJVH_480_MONOMER, MetaCyc_GJVH_479_MONOMER